One subsystem of Generated by homology with MetaCyc database (JunGeng/Microbiota-D3), a genome-scale metabolic model of Eggerthella lenta DSM 2243: 4 reactions and 4 genes.

1. glyceraldehyde-3-phosphate dehydrogenase;NAD-dependent glyceraldehyde-3-phosphate dehydrogenase;NAD+-dependent glyceraldehyde-3-phosphate dehydrogenase;glyceraldehyde 3-phosphate dehydrogenase, EC 1.2.1.12
   D-glyceraldehyde 3-phosphate + NAD+ + phosphate <-> 3-phospho-D-glyceroyl-phosphate + NADH + H+  (system)
   Genes: gap

2. phosphoglycerate kinase;3-phosphoglycerate kinase, EC 2.7.2.3
   ATP + 3-phospho-D-glycerate <-> ADP + 3-phospho-D-glyceroyl-phosphate  (system)
   Genes: LUA64_RS08320

3. enolase;phosphoglycerate enolase;phosphopyruvate hydratase, EC 4.2.1.11
   2-phospho-D-glycerate <-> phosphoenolpyruvate + H2O  (system)
   Genes: WP_009609339.1

4. pyruvate kinase, EC 2.7.1.40
   ADP + phosphoenolpyruvate + H+ -> ATP + pyruvate  (system)
   Genes: pyk

Genes: gap, WP_009609339.1, LUA64_RS08320, pyk

Subsystem: Entner-Doudoroff pathway I